iBif452 (opencobra/cobratoolbox): Urea/Exchange
Organism: an organism or community that the file does not name
1 reaction.

Boundary reactions, extracellular space, both ways: Urea_CH4N2O.